Pathway: Biosynthesis of cofactors - Staphylococcus aureus subsp. aureus ED98
KEGG pathway sad01240
Organism: Staphylococcus aureus subsp. aureus ED98 (Prokaryotes > Bacteria > Bacilli > Staphylococcus)
The steps and any description are KEGG's general ones. This genome's genes are matched to them by orthology.
Class: Pathway map

## Riboflavin biosynthesis, plants and bacteria, GTP => riboflavin/FMN/FAD (module M00125, complete in this genome)
(1) GTP => 2,5-Diamino-6-(5-phospho-D-ribosylamino)pyrimidin-4(3H)-one. GTP + 4 H2O <=> Formate + 2,5-Diamino-6-(5-phospho-D-ribosylamino)pyrimidin-4(3H)-one + 2 Orthophosphate (R00425, EC 3.5.4.25). Catalysed by 3,4-dihydroxy 2-butanone 4-phosphate synthase / GTP cyclohydrolase II: ribBA (SAAV_1778).
(2) 2,5-Diamino-6-(5-phospho-D-ribosylamino)pyrimidin-4(3H)-one => 5-Amino-6-(5'-phosphoribosylamino)uracil. 2,5-Diamino-6-(5-phospho-D-ribosylamino)pyrimidin-4(3H)-one + H2O <=> 5-Amino-6-(5'-phosphoribosylamino)uracil + Ammonia (R03459, EC 3.5.4.26). Catalysed by diaminohydroxyphosphoribosylaminopyrimidine deaminase / 5-amino-6-(5-phosphoribosylamino)uracil reductase: ribD (SAAV_1780).
(3) 5-Amino-6-(5'-phosphoribosylamino)uracil => 5-Amino-6-(5'-phospho-D-ribitylamino)uracil. 5-Amino-6-(5'-phospho-D-ribitylamino)uracil + NADP+ <=> 5-Amino-6-(5'-phosphoribosylamino)uracil + NADPH + H+ (R03458, EC 1.1.1.193). Catalysed by diaminohydroxyphosphoribosylaminopyrimidine deaminase / 5-amino-6-(5-phosphoribosylamino)uracil reductase: ribD.
(4) 5-Amino-6-(5'-phospho-D-ribitylamino)uracil => 5-Amino-6-(1-D-ribitylamino)uracil. 5-Amino-6-(5'-phospho-D-ribitylamino)uracil + H2O <=> 5-Amino-6-(1-D-ribitylamino)uracil + Orthophosphate (R07280, EC 3.1.3.104). Catalysed by 5-amino-6-(5-phospho-D-ribitylamino)uracil phosphatase: SAAV_0932.
(5) New starting compound: D-Ribulose 5-phosphate => L-3,4-Dihydroxybutan-2-one 4-phosphate. D-Ribulose 5-phosphate <=> L-3,4-Dihydroxybutan-2-one 4-phosphate + Formate (R07281, EC 4.1.99.12). Catalysed by 3,4-dihydroxy 2-butanone 4-phosphate synthase / GTP cyclohydrolase II: ribBA.
(6) 5-Amino-6-(1-D-ribitylamino)uracil + L-3,4-Dihydroxybutan-2-one 4-phosphate => 6,7-Dimethyl-8-(D-ribityl)lumazine. 5-Amino-6-(1-D-ribitylamino)uracil + L-3,4-Dihydroxybutan-2-one 4-phosphate <=> 6,7-Dimethyl-8-(D-ribityl)lumazine + 2 H2O + Orthophosphate (R04457, EC 2.5.1.78). Catalysed by 6,7-dimethyl-8-ribityllumazine synthase: ribH (SAAV_1777).
(7) 6,7-Dimethyl-8-(D-ribityl)lumazine => Riboflavin. 2 6,7-Dimethyl-8-(D-ribityl)lumazine <=> Riboflavin + 5-Amino-6-(1-D-ribitylamino)uracil (R00066, EC 2.5.1.9). Catalysed by riboflavin synthase: ribE (SAAV_1779).
(8) Riboflavin => FMN. ATP + Riboflavin <=> ADP + FMN (R00549, EC 2.7.1.26). Catalysed by riboflavin kinase / FMN adenylyltransferase: ribF (SAAV_1247).
(9) FMN => FAD. ATP + FMN <=> Diphosphate + FAD (R00161, EC 2.7.7.2). Catalysed by riboflavin kinase / FMN adenylyltransferase: ribF.

## Menaquinone biosynthesis, chorismate (+ polyprenyl-PP) => menaquinol (module M00116, complete in this genome)
(1) Chorismate <=> Isochorismate (R01717, EC 5.4.4.2). Catalysed by menaquinone-specific isochorismate synthase: SAAV_1006.
(2) Isochorismate => 2-Succinyl-5-enolpyruvyl-6-hydroxy-3-cyclohexene-1-carboxylate. Isochorismate + 2-Oxoglutarate <=> 2-Succinyl-5-enolpyruvyl-6-hydroxy-3-cyclohexene-1-carboxylate + CO2 (R08165, EC 2.2.1.9). Catalysed by 2-succinyl-5-enolpyruvyl-6-hydroxy-3-cyclohexene-1-carboxylate synthase: menD (SAAV_1007).
(3) 2-Succinyl-5-enolpyruvyl-6-hydroxy-3-cyclohexene-1-carboxylate => (1R,6R)-6-Hydroxy-2-succinylcyclohexa-2,4-diene-1-carboxylate. 2-Succinyl-5-enolpyruvyl-6-hydroxy-3-cyclohexene-1-carboxylate <=> (1R,6R)-6-Hydroxy-2-succinylcyclohexa-2,4-diene-1-carboxylate + Pyruvate (R08166, EC 4.2.99.20). Catalysed by 2-succinyl-6-hydroxy-2,4-cyclohexadiene-1-carboxylate synthase: SAAV_1008.
(4) (1R,6R)-6-Hydroxy-2-succinylcyclohexa-2,4-diene-1-carboxylate => 2-Succinylbenzoate. 2-Succinylbenzoate + H2O <=> (1R,6R)-6-Hydroxy-2-succinylcyclohexa-2,4-diene-1-carboxylate (R04031, EC 4.2.1.113). Catalysed by o-succinylbenzoate synthase: SAAV_1805.
(5) 2-Succinylbenzoate => 2-Succinylbenzoyl-CoA. ATP + 2-Succinylbenzoate + CoA <=> AMP + Diphosphate + 2-Succinylbenzoyl-CoA (R04030, EC 6.2.1.26). Catalysed by o-succinylbenzoate---CoA ligase: SAAV_1806.
(6) 2-Succinylbenzoyl-CoA => 1,4-Dihydroxy-2-naphthoyl-CoA. 2-Succinylbenzoyl-CoA <=> 1,4-Dihydroxy-2-naphthoyl-CoA + H2O (R07263, EC 4.1.3.36). Catalysed by naphthoate synthase: menB (SAAV_1009).
(7) 1,4-Dihydroxy-2-naphthoyl-CoA => 1,4-Dihydroxy-2-naphthoate. 1,4-Dihydroxy-2-naphthoyl-CoA + H2O <=> 1,4-Dihydroxy-2-naphthoate + CoA (R07262, EC 3.1.2.28). Catalysed by 1,4-dihydroxy-2-naphthoyl-CoA hydrolase: SAAV_0905.
(8) 1,4-Dihydroxy-2-naphthoate + all-trans-Polyprenyl diphosphate => Demethylmenaquinol. all-trans-Polyprenyl diphosphate + 1,4-Dihydroxy-2-naphthoate <=> Demethylmenaquinol + Diphosphate + CO2 (R10757, EC 2.5.1.74). Catalysed by 1,4-dihydroxy-2-naphthoate polyprenyltransferase: menA (SAAV_1005).
(9) Demethylmenaquinol => Menaquinol. Demethylmenaquinol + S-Adenosyl-L-methionine <=> Menaquinol + S-Adenosyl-L-homocysteine (R09736, EC 2.1.1.163). Catalysed by demethylmenaquinone methyltransferase / 2-methoxy-6-polyprenyl-1,4-benzoquinol methylase: ubiE (SAAV_1458).

## Heme biosynthesis, bacteria, glutamyl-tRNA => coproporphyrin III => heme (module M00926, complete in this genome)
(1) L-Glutamyl-tRNA(Glu) => (S)-4-Amino-5-oxopentanoate. L-Glutamyl-tRNA(Glu) + NADPH + H+ <=> (S)-4-Amino-5-oxopentanoate + tRNA(Glu) + NADP+ (R04109, EC 1.2.1.70). Catalysed by glutamyl-tRNA reductase: hemA (SAAV_1659).
(2) (S)-4-Amino-5-oxopentanoate => 5-Aminolevulinate. 5-Aminolevulinate <=> (S)-4-Amino-5-oxopentanoate (R02272, EC 5.4.3.8). Catalysed by glutamate-1-semialdehyde 2,1-aminomutase: hemL1 (SAAV_1654), hemL2 (SAAV_1914).
(3) 5-Aminolevulinate => Porphobilinogen. 2 5-Aminolevulinate <=> Porphobilinogen + 2 H2O (R00036, EC 4.2.1.24). Catalysed by porphobilinogen synthase: hemB (SAAV_1655).
(4) Porphobilinogen => Hydroxymethylbilane. 4 Porphobilinogen + H2O <=> Hydroxymethylbilane + 4 Ammonia (R00084, EC 2.5.1.61). Catalysed by hydroxymethylbilane synthase: hemC (SAAV_1657).
(5) Hydroxymethylbilane => Uroporphyrinogen III. Hydroxymethylbilane <=> Uroporphyrinogen III + H2O (R03165, EC 4.2.1.75). Catalysed by uroporphyrinogen-III synthase: hemD (SAAV_1656).
(6) Uroporphyrinogen III => Coproporphyrinogen III. Uroporphyrinogen III <=> Coproporphyrinogen III + 4 CO2 (R03197, EC 4.1.1.37). Catalysed by uroporphyrinogen decarboxylase: hemE (SAAV_1852).
(7) Coproporphyrinogen III => Coproporphyrin III. Coproporphyrinogen III + 3 Oxygen <=> Coproporphyrin III + 3 Hydrogen peroxide (R04178, EC 1.3.3.15). Catalysed by protoporphyrinogen/coproporphyrinogen III oxidase: hemG (SAAV_1850).
(8) Coproporphyrin III => Fe-coproporphyrin III. Fe-coproporphyrin III + 2 H+ <=> Coproporphyrin III + Fe2+ (R11329, EC 4.99.1.9). Catalysed by protoporphyrin/coproporphyrin ferrochelatase: hemH (SAAV_1851).
(9) Fe-coproporphyrin III => Heme. Fe-coproporphyrin III + 2 Hydrogen peroxide <=> Heme + 2 CO2 + 4 H2O (R11522, EC 1.3.98.5). Catalysed by hydrogen peroxide-dependent heme synthase: SAAV_0549.

## Tetrahydrofolate biosynthesis, GTP => THF (module M00126, complete in this genome)
(1) GTP => Formamidopyrimidine nucleoside triphosphate. GTP + H2O <=> Formamidopyrimidine nucleoside triphosphate (R00428, EC 3.5.4.16). Catalysed by GTP cyclohydrolase IB: SAAV_0529.
(2) Formamidopyrimidine nucleoside triphosphate => 2,5-Diaminopyrimidine nucleoside triphosphate. Formamidopyrimidine nucleoside triphosphate + H2O <=> 2,5-Diaminopyrimidine nucleoside triphosphate + Formate (R05046, EC 3.5.4.16). Catalysed by GTP cyclohydrolase IB: SAAV_0529.
(3) 2,5-Diaminopyrimidine nucleoside triphosphate <=> 2,5-Diamino-6-(5'-triphosphoryl-3',4'-trihydroxy-2'-oxopentyl)-amino-4-oxopyrimidine (R05048, EC 3.5.4.16). Catalysed by GTP cyclohydrolase IB: SAAV_0529.
(4) 2,5-Diamino-6-(5'-triphosphoryl-3',4'-trihydroxy-2'-oxopentyl)-amino-4-oxopyrimidine => 7,8-Dihydroneopterin 3'-triphosphate. 7,8-Dihydroneopterin 3'-triphosphate + H2O <=> 2,5-Diamino-6-(5'-triphosphoryl-3',4'-trihydroxy-2'-oxopentyl)-amino-4-oxopyrimidine (R04639, EC 3.5.4.16). Catalysed by GTP cyclohydrolase IB: SAAV_0529.
(5) 7,8-Dihydroneopterin 3'-triphosphate => Dihydroneopterin phosphate. Reaction R04638. No gene is listed for this step.
(6) Dihydroneopterin phosphate => 7,8-Dihydroneopterin. Reaction R04621. No gene is listed for this step.
* Alternative to steps 5-6: 7,8-Dihydroneopterin 3'-triphosphate => 7,8-Dihydroneopterin. 7,8-Dihydroneopterin 3'-triphosphate + 3 H2O <=> 7,8-Dihydroneopterin + 3 Orthophosphate (R04620, EC 3.1.3.1). Catalysed by alkaline phosphatase: SAAV_2695.
(7) 7,8-Dihydroneopterin => 6-(Hydroxymethyl)-7,8-dihydropterin. 7,8-Dihydroneopterin <=> Glycolaldehyde + 6-(Hydroxymethyl)-7,8-dihydropterin (R03504, EC 4.1.2.25). Catalysed by 7,8-dihydroneopterin aldolase/epimerase/oxygenase: folB (SAAV_0462).
(8) 6-(Hydroxymethyl)-7,8-dihydropterin => 6-Hydroxymethyl-7,8-dihydropterin diphosphate. ATP + 6-(Hydroxymethyl)-7,8-dihydropterin <=> AMP + 6-Hydroxymethyl-7,8-dihydropterin diphosphate (R03503, EC 2.7.6.3). Catalysed by 2-amino-4-hydroxy-6-hydroxymethyldihydropteridine diphosphokinase: folK (SAAV_0463).
(9) From the product of step 7: 6-(Hydroxymethyl)-7,8-dihydropterin => Dihydropteroate. 6-(Hydroxymethyl)-7,8-dihydropterin + 4-Aminobenzoate <=> Dihydropteroate + H2O (R03066, EC 2.5.1.15). Catalysed by dihydropteroate synthase: folP (SAAV_0461).
(10) From the product of step 8: 6-Hydroxymethyl-7,8-dihydropterin diphosphate => Dihydropteroate. 6-Hydroxymethyl-7,8-dihydropterin diphosphate + 4-Aminobenzoate <=> Diphosphate + Dihydropteroate (R03067, EC 2.5.1.15). Catalysed by dihydropteroate synthase: folP.
(11) Dihydropteroate => Dihydrofolate. ATP + Dihydropteroate + L-Glutamate <=> ADP + Orthophosphate + Dihydrofolate (R02237, EC 6.3.2.12, 6.3.2.17). Catalysed by dihydrofolate synthase / folylpolyglutamate synthase: folC (SAAV_1648).
(12) Dihydrofolate <=> Tetrahydrofolate. Tetrahydrofolate + NAD+ <=> Dihydrofolate + NADH + H+ (R00936, EC 1.5.1.3). Catalysed by dihydrofolate reductase: folA (SAAV_1409). Alternatively: Tetrahydrofolate + NADP+ <=> Dihydrofolate + NADPH + H+ (R00939, EC 1.5.1.3). Catalysed by dihydrofolate reductase: folA.

## Pyrimidine ribonucleotide biosynthesis, UMP => UDP/UTP,CDP/CTP (module M00052, complete in this genome)
(1) UMP <=> UDP. ATP + UMP <=> ADP + UDP (R00158, EC 2.7.4.22). Catalysed by uridylate kinase: pyrH (SAAV_1233).
(2) UDP <=> UTP. ATP + UDP <=> ADP + UTP (R00156, EC 2.7.4.6). Catalysed by nucleoside-diphosphate kinase: ndk (SAAV_1456).
(3) UTP => CTP. ATP + UTP + Ammonia <=> ADP + Orthophosphate + CTP (R00571, EC 6.3.4.2). Catalysed by CTP synthase: pyrG (SAAV_2182). Alternatively: ATP + UTP + L-Glutamine + H2O <=> ADP + Orthophosphate + CTP + L-Glutamate (R00573, EC 6.3.4.2). Catalysed by CTP synthase: pyrG.
(4) CTP <=> CDP. ATP + CDP <=> ADP + CTP (R00570, EC 2.7.4.6). Catalysed by nucleoside-diphosphate kinase: ndk.

## Pantothenate biosynthesis, valine/L-aspartate => pantothenate (module M00119, complete in this genome)
(1) L-Valine <=> 3-Methyl-2-oxobutanoic acid. L-Valine + 2-Oxoglutarate <=> 3-Methyl-2-oxobutanoic acid + L-Glutamate (R01214, EC 2.6.1.42). Catalysed by branched-chain amino acid aminotransferase: ilvE (SAAV_0517).
(2) 3-Methyl-2-oxobutanoic acid => 2-Dehydropantoate. 5,10-Methylenetetrahydrofolate + 3-Methyl-2-oxobutanoic acid + H2O <=> Tetrahydrofolate + 2-Dehydropantoate (R01226, EC 2.1.2.11). Catalysed by 3-methyl-2-oxobutanoate hydroxymethyltransferase: panB (SAAV_2665).
(3) 2-Dehydropantoate => (R)-Pantoate. (R)-Pantoate + NADP+ <=> 2-Dehydropantoate + NADPH + H+ (R02472, EC 1.1.1.169). Catalysed by 2-dehydropantoate 2-reductase: SAAV_2509, SAAV_2666.
(4) New starting compound: L-Aspartate => beta-Alanine. L-Aspartate <=> beta-Alanine + CO2 (R00489, EC 4.1.1.11). Catalysed by aspartate 1-decarboxylase: panD (SAAV_2663).
(5) (R)-Pantoate + beta-Alanine => Pantothenate. ATP + (R)-Pantoate + beta-Alanine <=> AMP + Diphosphate + Pantothenate (R02473, EC 6.3.2.1). Catalysed by pantoate--beta-alanine ligase: panC (SAAV_2664).

## Coenzyme A biosynthesis, pantothenate => CoA (module M00120, complete in this genome)
(1) Pantothenate => D-4'-Phosphopantothenate. ATP + Pantothenate <=> ADP + D-4'-Phosphopantothenate (R03018, EC 2.7.1.33). Catalysed by type II pantothenate kinase: SAAV_2185.
(2) D-4'-Phosphopantothenate => (R)-4'-Phosphopantothenoyl-L-cysteine. CTP + D-4'-Phosphopantothenate + L-Cysteine <=> CMP + Diphosphate + (R)-4'-Phosphopantothenoyl-L-cysteine (R04231, EC 6.3.2.5). Catalysed by phosphopantothenoylcysteine decarboxylase / phosphopantothenate---cysteine ligase: coaBC (SAAV_1183).
(3) (R)-4'-Phosphopantothenoyl-L-cysteine => Pantetheine 4'-phosphate. (R)-4'-Phosphopantothenoyl-L-cysteine <=> Pantetheine 4'-phosphate + CO2 (R03269, EC 4.1.1.36). Catalysed by phosphopantothenoylcysteine decarboxylase / phosphopantothenate---cysteine ligase: coaBC.
(4) Pantetheine 4'-phosphate => Dephospho-CoA. ATP + Pantetheine 4'-phosphate <=> Diphosphate + Dephospho-CoA (R03035, EC 2.7.7.3). Catalysed by pantetheine-phosphate adenylyltransferase: coaD (SAAV_1091).
(5) Dephospho-CoA => CoA. ATP + Dephospho-CoA <=> ADP + CoA (R00130, EC 2.7.1.24). Catalysed by dephospho-CoA kinase: coaE (SAAV_1678).

## Biotin biosynthesis, pimeloyl-ACP/CoA => biotin (module M00123, complete in this genome)
(1) Pimeloyl-[acyl-carrier protein] => 8-Amino-7-oxononanoate. Pimeloyl-[acyl-carrier protein] + L-Alanine <=> 8-Amino-7-oxononanoate + Acyl-carrier protein + CO2 (R10124, EC 2.3.1.47). Catalysed by 8-amino-7-oxononanoate synthase: SAAV_2490.
(2) New starting compound: Pimeloyl-CoA => 8-Amino-7-oxononanoate. Pimeloyl-CoA + L-Alanine <=> 8-Amino-7-oxononanoate + CoA + CO2 (R03210, EC 2.3.1.47). Catalysed by 8-amino-7-oxononanoate synthase: SAAV_2490.
(3) 8-Amino-7-oxononanoate => 7,8-Diaminononanoate. S-Adenosyl-L-methionine + 8-Amino-7-oxononanoate <=> S-Adenosyl-4-methylthio-2-oxobutanoate + 7,8-Diaminononanoate (R03231, EC 2.6.1.62). Catalysed by adenosylmethionine---8-amino-7-oxononanoate aminotransferase: bioA (SAAV_2492).
(4) 7,8-Diaminononanoate => Dethiobiotin. ATP + 7,8-Diaminononanoate + CO2 <=> ADP + Orthophosphate + Dethiobiotin (R03182, EC 6.3.3.3). Catalysed by dethiobiotin synthetase: bioD (SAAV_2493).
(5) Dethiobiotin => Biotin. Dethiobiotin + Sulfur donor + 2 S-Adenosyl-L-methionine + 2 e- + 2 H+ <=> Biotin + 2 L-Methionine + 2 5'-Deoxyadenosine (R01078, EC 2.8.1.6). Catalysed by biotin synthase: bioB (SAAV_2491).

## Molybdenum cofactor biosynthesis, GTP => molybdenum cofactor (module M00880, complete in this genome)
(1) GTP => (8S)-3',8-Cyclo-7,8-dihydroguanosine 5'-triphosphate. GTP + S-Adenosyl-L-methionine + Reduced acceptor <=> (8S)-3',8-Cyclo-7,8-dihydroguanosine 5'-triphosphate + 5'-Deoxyadenosine + L-Methionine + Acceptor (R09394, EC 4.1.99.22). Catalysed by GTP 3',8-cyclase: moaA (SAAV_2331).
(2) (8S)-3',8-Cyclo-7,8-dihydroguanosine 5'-triphosphate => Precursor Z. (8S)-3',8-Cyclo-7,8-dihydroguanosine 5'-triphosphate + H2O <=> Precursor Z + Diphosphate (R11372, EC 4.6.1.17). Catalysed by cyclic pyranopterin monophosphate synthase: moaC (SAAV_2337).
(3) Precursor Z => Molybdopterin. Precursor Z + 2 Thiocarboxy-[sulfur-carrier protein] <=> Molybdopterin + 2 Sulfur-carrier protein (R09395, EC 2.8.1.12). Catalysed by molybdopterin synthase catalytic subunit: moaE (SAAV_2334).
(4) Molybdopterin => Adenylated molybdopterin. ATP + Molybdopterin <=> Diphosphate + Adenylated molybdopterin (R09726, EC 2.7.7.75). Catalysed by molybdopterin adenylyltransferase: moaB (SAAV_2338).
(5) Adenylated molybdopterin => Molybdoenzyme molybdenum cofactor. Adenylated molybdopterin + Molybdate <=> Molybdoenzyme molybdenum cofactor + AMP + H2O (R09735, EC 2.10.1.1). Catalysed by molybdopterin molybdotransferase: SAAV_2336.

## Adenine ribonucleotide biosynthesis, IMP => ADP,ATP (module M00049, complete in this genome)
(1) IMP => N6-(1,2-Dicarboxyethyl)-AMP. GTP + IMP + L-Aspartate <=> GDP + Orthophosphate + N6-(1,2-Dicarboxyethyl)-AMP (R01135, EC 6.3.4.4). Catalysed by adenylosuccinate synthase: purA (SAAV_0019).
(2) N6-(1,2-Dicarboxyethyl)-AMP => AMP. N6-(1,2-Dicarboxyethyl)-AMP <=> Fumarate + AMP (R01083, EC 4.3.2.2). Catalysed by adenylosuccinate lyase: purB (SAAV_1974).
(3) AMP => ADP. ATP + AMP <=> 2 ADP (R00127, EC 2.7.4.3). Catalysed by adenylate kinase: adk (SAAV_2291).
(4) ADP => ATP. ATP + NDP <=> ADP + Nucleoside triphosphate (R00331, EC 2.7.4.6). Catalysed by nucleoside-diphosphate kinase: ndk.

## C1-unit interconversion, prokaryotes (module M00140, complete in this genome)
(1) Tetrahydrofolate => 5,10-Methylenetetrahydrofolate. 5,10-Methylenetetrahydrofolate + Glycine + H2O <=> Tetrahydrofolate + L-Serine (R00945, EC 2.1.2.1). Catalysed by glycine hydroxymethyltransferase: glyA (SAAV_2168).
(2) 5,10-Methylenetetrahydrofolate <=> 5,10-Methenyltetrahydrofolate. 5,10-Methylenetetrahydrofolate + NADP+ <=> 5,10-Methenyltetrahydrofolate + NADPH (R01220, EC 1.5.1.5). Catalysed by methylenetetrahydrofolate dehydrogenase (NADP+) / methenyltetrahydrofolate cyclohydrolase: folD (SAAV_1028).
(3) 5,10-Methenyltetrahydrofolate <=> 10-Formyltetrahydrofolate. 5,10-Methenyltetrahydrofolate + H2O <=> 10-Formyltetrahydrofolate + H+ (R01655, EC 3.5.4.9). Catalysed by methylenetetrahydrofolate dehydrogenase (NADP+) / methenyltetrahydrofolate cyclohydrolase: folD.
(4) 10-Formyltetrahydrofolate => Tetrahydrofolate. Tetrahydrofolate + Formate + ATP <=> ADP + Orthophosphate + 10-Formyltetrahydrofolate (R00943, EC 6.3.4.3). Catalysed by formate--tetrahydrofolate ligase: fhs (SAAV_1742).

## Lipoic acid biosynthesis, animals and bacteria, octanoyl-ACP => dihydrolipoyl-H => dihydrolipoyl-E2 (module M00883, complete in this genome)
(1) Octanoyl-[acp] => [Glycine cleavage system H]-N6-octanoyl-L-lysine. Octanoyl-[acp] + Glycine cleavage system H <=> [Glycine cleavage system H]-N6-octanoyl-L-lysine + Acyl-carrier protein (R12428, EC 2.3.1.181). Catalysed by lipoyl(octanoyl) transferase: SAAV_1525.
(2) [Glycine cleavage system H]-N6-octanoyl-L-lysine => Dihydrolipoylprotein. [Glycine cleavage system H]-N6-octanoyl-L-lysine + [Fe-S] cluster scaffold protein carrying a [4Fe-4S]2+ cluster + 2 S-Adenosyl-L-methionine + 2 Reduced [2Fe-2S] ferredoxin + 8 H+ <=> Dihydrolipoylprotein + [Fe-S] cluster scaffold protein + 2 Hydrogen sulfide + 4 Fe2+ + 2 L-Methionine + 2 5'-Deoxyadenosine + 2 Oxidized [2Fe-2S] ferredoxin (R12424, EC 2.8.1.8). Catalysed by lipoyl synthase: lipA (SAAV_0885).
(3) Dihydrolipoylprotein => Enzyme N6-(dihydrolipoyl)lysine. Dihydrolipoylprotein + Lipoyl-carrier protein E2 <=> Glycine cleavage system H + Enzyme N6-(dihydrolipoyl)lysine (R12432, EC 2.3.1.204). Catalysed by lipoyl-[GcvH]:protein N-lipoyltransferase: SAAV_0551.

## Heme biosynthesis, plants and bacteria, glutamate => heme (module M00121, partly present)
(1) L-Glutamate => L-Glutamyl-tRNA(Glu). tRNA(Glu) + L-Glutamate + ATP <=> L-Glutamyl-tRNA(Glu) + Diphosphate + AMP (R05578, EC 6.1.1.24). Catalysed by nondiscriminating glutamyl-tRNA synthetase: gltX (SAAV_0489).
(2) L-Glutamyl-tRNA(Glu) => (S)-4-Amino-5-oxopentanoate. Reaction R04109 (hemA), as in step 1 of module M00926.
(3) (S)-4-Amino-5-oxopentanoate => 5-Aminolevulinate. Reaction R02272 (hemL1, hemL2), as in step 2 of module M00926.
(4) 5-Aminolevulinate => Porphobilinogen. Reaction R00036 (hemB), as in step 3 of module M00926.
(5) Porphobilinogen => Hydroxymethylbilane. Reaction R00084 (hemC), as in step 4 of module M00926.
(6) Hydroxymethylbilane => Uroporphyrinogen III. Reaction R03165 (hemD), as in step 5 of module M00926.
(7) Uroporphyrinogen III => Coproporphyrinogen III. Reaction R03197 (hemE), as in step 6 of module M00926.
(8) Coproporphyrinogen III => Protoporphyrinogen IX. Reaction R03220 or R06895. No gene is listed for this step.
(9) Protoporphyrinogen IX => Protoporphyrin. Protoporphyrinogen IX + 3 Oxygen <=> Protoporphyrin + 3 Hydrogen peroxide (R03222, EC 1.3.3.4). Catalysed by protoporphyrinogen/coproporphyrinogen III oxidase: hemG.
(10) Protoporphyrin => Heme. Protoporphyrin + Fe2+ <=> Heme + 2 H+ (R00310, EC 4.98.1.1). Catalysed by protoporphyrin/coproporphyrin ferrochelatase: hemH.

## Pimeloyl-ACP biosynthesis, BioC-BioH pathway, malonyl-ACP => pimeloyl-ACP (module M00572, partly present)
(1) Malonyl-[acyl-carrier protein] => Malonyl-[acp] methyl ester. Reaction R09543. No gene is listed for this step.
(2) Malonyl-[acp] methyl ester => 3-Ketoglutaryl-[acp] methyl ester. Malonyl-[acp] methyl ester + Malonyl-[acyl-carrier protein] <=> 3-Ketoglutaryl-[acp] methyl ester + CO2 + Acyl-carrier protein (R10115, EC 2.3.1.179). Catalysed by 3-oxoacyl-[acyl-carrier-protein] synthase II: fabF (SAAV_0945).
(3) 3-Ketoglutaryl-[acp] methyl ester => 3-Hydroxyglutaryl-[acp] methyl ester. 3-Ketoglutaryl-[acp] methyl ester + NADPH + H+ <=> 3-Hydroxyglutaryl-[acp] methyl ester + NADP+ (R10116, EC 1.1.1.100). Catalysed by 3-oxoacyl-[acyl-carrier protein] reductase: fabG1 (SAAV_1203), SAAV_1255.
(4) 3-Hydroxyglutaryl-[acp] methyl ester => Enoylglutaryl-[acp] methyl ester. 3-Hydroxyglutaryl-[acp] methyl ester <=> Enoylglutaryl-[acp] methyl ester + H2O (R10117, EC 4.2.1.59). Catalysed by 3-hydroxyacyl-[acyl-carrier-protein] dehydratase: fabZ (SAAV_2154).
(5) Enoylglutaryl-[acp] methyl ester => Glutaryl-[acp] methyl ester. Enoylglutaryl-[acp] methyl ester + NADPH + H+ <=> Glutaryl-[acp] methyl ester + NADP+ (R10118, EC 1.3.1.10). Catalysed by enoyl-[acyl-carrier protein] reductase I: fabI (SAAV_0973).
(6) Glutaryl-[acp] methyl ester => 3-Ketopimeloyl-[acp] methyl ester. Glutaryl-[acp] methyl ester + Malonyl-[acyl-carrier protein] <=> 3-Ketopimeloyl-[acp] methyl ester + CO2 + Acyl-carrier protein (R10119, EC 2.3.1.179). Catalysed by 3-oxoacyl-[acyl-carrier-protein] synthase II: fabF.
(7) 3-Ketopimeloyl-[acp] methyl ester => 3-Hydroxypimeloyl-[acp] methyl ester. 3-Ketopimeloyl-[acp] methyl ester + NADPH + H+ <=> 3-Hydroxypimeloyl-[acp] methyl ester + NADP+ (R10120, EC 1.1.1.100). Catalysed by 3-oxoacyl-[acyl-carrier protein] reductase: fabG1, SAAV_1255.
(8) 3-Hydroxypimeloyl-[acp] methyl ester => Enoylpimeloyl-[acp] methyl ester. 3-Hydroxypimeloyl-[acp] methyl ester <=> Enoylpimeloyl-[acp] methyl ester + H2O (R10121, EC 4.2.1.59). Catalysed by 3-hydroxyacyl-[acyl-carrier-protein] dehydratase: fabZ.
(9) Enoylpimeloyl-[acp] methyl ester => Pimeloyl-[acyl-carrier protein] methyl ester. Enoylpimeloyl-[acp] methyl ester + NADPH + H+ <=> Pimeloyl-[acyl-carrier protein] methyl ester + NADP+ (R10122, EC 1.3.1.10). Catalysed by enoyl-[acyl-carrier protein] reductase I: fabI.
(10) Pimeloyl-[acyl-carrier protein] methyl ester => Pimeloyl-[acyl-carrier protein]. Reaction R09725. No gene is listed for this step.

## Siroheme biosynthesis, glutamyl-tRNA => siroheme (module M00846, partly present)
(1) L-Glutamyl-tRNA(Glu) => (S)-4-Amino-5-oxopentanoate. Reaction R04109 (hemA), as in step 1 of module M00926.
(2) (S)-4-Amino-5-oxopentanoate => 5-Aminolevulinate. Reaction R02272 (hemL1, hemL2), as in step 2 of module M00926.
(3) 5-Aminolevulinate => Porphobilinogen. Reaction R00036 (hemB), as in step 3 of module M00926.
(4) Porphobilinogen => Hydroxymethylbilane. Reaction R00084 (hemC), as in step 4 of module M00926.
(5) Hydroxymethylbilane => Uroporphyrinogen III. Reaction R03165 (hemD), as in step 5 of module M00926.
(6) Uroporphyrinogen III => Precorrin 2. 2 S-Adenosyl-L-methionine + Uroporphyrinogen III <=> 2 S-Adenosyl-L-homocysteine + Precorrin 2 (R03194, EC 2.1.1.107). Catalysed by uroporphyrin-III C-methyltransferase: SAAV_2463.
(7) Precorrin 2 => Sirohydrochlorin. Precorrin 2 + NAD+ <=> Sirohydrochlorin + NADH + H+ (R03947, EC 1.3.1.76). Catalysed by precorrin-2 dehydrogenase: SAAV_2686.
(8) Sirohydrochlorin => Siroheme. Reaction R02864. No gene is listed for this step.

## De novo pyrimidine biosynthesis, glutamine (+ PRPP) => UMP (module M00051, partly present)
(1) L-Glutamine => Carbamoyl phosphate. 2 ATP + L-Glutamine + HCO3- + H2O <=> 2 ADP + Orthophosphate + L-Glutamate + Carbamoyl phosphate (R00575, EC 6.3.5.5). Catalysed by carbamoyl-phosphate synthase large subunit: carB (SAAV_1174); carbamoyl-phosphate synthase small subunit: carA (SAAV_1173).
(2) Carbamoyl phosphate => N-Carbamoyl-L-aspartate. Carbamoyl phosphate + L-Aspartate <=> Orthophosphate + N-Carbamoyl-L-aspartate (R01397, EC 2.1.3.2). Catalysed by aspartate carbamoyltransferase catalytic subunit: pyrB (SAAV_1171).
(3) N-Carbamoyl-L-aspartate => (S)-Dihydroorotate. (S)-Dihydroorotate + H2O <=> N-Carbamoyl-L-aspartate (R01993, EC 3.5.2.3). Catalysed by dihydroorotase: pyrC (SAAV_1172).
(4) (S)-Dihydroorotate => Orotate. (S)-Dihydroorotate + Fumarate <=> Orotate + Succinate (R01867, EC 1.3.98.1). Catalysed by dihydroorotate dehydrogenase (fumarate): pyrD (SAAV_2655).
(5) Orotate + 5-Phospho-alpha-D-ribose 1-diphosphate => Orotidine 5'-phosphate. Orotidine 5'-phosphate + Diphosphate <=> Orotate + 5-Phospho-alpha-D-ribose 1-diphosphate (R01870, EC 2.4.2.10). Catalysed by orotate phosphoribosyltransferase: pyrE (SAAV_1176).
(6) Orotidine 5'-phosphate => UMP. Orotidine 5'-phosphate <=> UMP + CO2 (R00965, EC 4.1.1.23). Catalysed by orotidine-5'-phosphate decarboxylase: pyrF (SAAV_1175).

## Further reactions
* Adenylyl-[sulfur-carrier protein] => Thiocarboxy-[sulfur-carrier protein]. [Enzyme]-S-sulfanylcysteine + Adenylyl-[sulfur-carrier protein] + Reduced acceptor <=> AMP + Thiocarboxy-[sulfur-carrier protein] + [Enzyme]-cysteine + Acceptor (R07461, EC 2.8.1.4). Catalysed by tRNA uracil 4-sulfurtransferase: thiI (SAAV_1725).
* 4-Amino-2-methyl-5-(phosphooxymethyl)pyrimidine => 4-Amino-5-hydroxymethyl-2-methylpyrimidine diphosphate. ATP + 4-Amino-2-methyl-5-(phosphooxymethyl)pyrimidine <=> ADP + 4-Amino-5-hydroxymethyl-2-methylpyrimidine diphosphate (R04509, EC 2.7.4.7). Catalysed by hydroxymethylpyrimidine/phosphomethylpyrimidine kinase: thiD2 (SAAV_2147).
* 4-Amino-5-hydroxymethyl-2-methylpyrimidine diphosphate + 2-(2-Carboxy-4-methylthiazol-5-yl)ethyl phosphate => Thiamin monophosphate. 4-Amino-5-hydroxymethyl-2-methylpyrimidine diphosphate + 2-(2-Carboxy-4-methylthiazol-5-yl)ethyl phosphate <=> Thiamin monophosphate + Diphosphate + CO2 (R10712, EC 2.5.1.3). Catalysed by thiamine-phosphate pyrophosphorylase: thiE (SAAV_2145).
* 2-Methoxy-6-all-trans-polyprenyl-1,4-benzoquinol => 5-Methoxy-2-methyl-3-(all-trans-polyprenyl)benzene-1,4-diol. S-Adenosyl-L-methionine + 2-Methoxy-6-all-trans-polyprenyl-1,4-benzoquinol <=> S-Adenosyl-L-homocysteine + 5-Methoxy-2-methyl-3-(all-trans-polyprenyl)benzene-1,4-diol (R09737, EC 2.1.1.201). Catalysed by demethylmenaquinone methyltransferase / 2-methoxy-6-polyprenyl-1,4-benzoquinol methylase: ubiE.
* Nicotinate D-ribonucleotide => Deamino-NAD+. ATP + Nicotinate D-ribonucleotide <=> Diphosphate + Deamino-NAD+ (R03005, EC 2.7.7.18). Catalysed by nicotinate-nucleotide adenylyltransferase: nadD (SAAV_1585).
* Deamino-NAD+ => NAD+. ATP + Deamino-NAD+ + Ammonia <=> AMP + Diphosphate + NAD+ (R00189, EC 6.3.1.5). Catalysed by NAD+ synthase: nadE (SAAV_1979).
* D-Fructose 6-phosphate => D-Mannose 6-phosphate. D-Mannose 6-phosphate <=> D-Fructose 6-phosphate (R00772, EC 5.3.1.8). Catalysed by mannose-6-phosphate isomerase: manA1 (SAAV_2198), manA2 (SAAV_2712).
* D-Glucose 1-phosphate => UDP-glucose. UTP + D-Glucose 1-phosphate <=> Diphosphate + UDP-glucose (R00289, EC 2.7.7.9). Catalysed by UTP--glucose-1-phosphate uridylyltransferase: galU (SAAV_2565).
* Thiamin monophosphate => Thiamine. Thiamin monophosphate + H2O <=> Thiamine + Orthophosphate (R02135, EC 3.1.3.1). Catalysed by alkaline phosphatase: SAAV_2695.
* Thiamine => Thiamin diphosphate. ATP + Thiamine <=> AMP + Thiamin diphosphate (R00619, EC 2.7.6.2). Catalysed by thiamine pyrophosphokinase: SAAV_1195.
* Pimelate => Pimeloyl-CoA. ATP + Pimelate + CoA <=> AMP + Diphosphate + Pimeloyl-CoA (R03209, EC 6.2.1.14). Catalysed by 6-carboxyhexanoate--CoA ligase: bioW (SAAV_2489).
* 3-Aminopropanal => beta-Alanine. 3-Aminopropanal + NAD+ + H2O <=> beta-Alanine + NADH + H+ (R00904, EC 1.2.1.3). Catalysed by aldehyde dehydrogenase (NAD+): aldA1 (SAAV_0135), SAAV_2177.
* 8-Amino-7-(carboxyamino)nonanoate => Dethiobiotin. 8-Amino-7-(carboxyamino)nonanoate + ATP <=> Dethiobiotin + ADP + Orthophosphate (R12934, EC 6.3.3.3). Catalysed by dethiobiotin synthetase: bioD.
* [Lipoyl-carrier protein E2]-N6-octanoyl-L-lysine => Enzyme N6-(dihydrolipoyl)lysine. [Lipoyl-carrier protein E2]-N6-octanoyl-L-lysine + [Fe-S] cluster scaffold protein carrying a [4Fe-4S]2+ cluster + 2 S-Adenosyl-L-methionine + 2 Reduced [2Fe-2S] ferredoxin + 8 H+ <=> Enzyme N6-(dihydrolipoyl)lysine + [Fe-S] cluster scaffold protein + 2 Hydrogen sulfide + 4 Fe2+ + 2 L-Methionine + 2 5'-Deoxyadenosine + 2 Oxidized [2Fe-2S] ferredoxin (R12423, EC 2.8.1.8). Catalysed by lipoyl synthase: lipA.
* D-Ribose 5-phosphate + D-Glyceraldehyde 3-phosphate + L-Glutamine => Pyridoxal phosphate. D-Ribose 5-phosphate + D-Glyceraldehyde 3-phosphate + L-Glutamine <=> Pyridoxal phosphate + L-Glutamate + 3 H2O + Orthophosphate (R10089, EC 4.3.3.6). Catalysed by pyridoxal 5'-phosphate synthase pdxS subunit: SAAV_0480; pyridoxal 5'-phosphate synthase pdxT subunit: SAAV_0481.
* Chorismate => 4-Amino-4-deoxychorismate. Chorismate + L-Glutamine <=> 4-Amino-4-deoxychorismate + L-Glutamate (R01716, EC 2.6.1.85). Catalysed by para-aminobenzoate synthetase component II: pabA (SAAV_0675); para-aminobenzoate synthetase component I: SAAV_0676.
* 4-Amino-4-deoxychorismate => 4-Aminobenzoate. 4-Amino-4-deoxychorismate <=> 4-Aminobenzoate + Pyruvate (R05553, EC 4.1.3.38). Catalysed by 4-amino-4-deoxychorismate lyase: SAAV_0677.
* Heme => Heme O. Heme + H2O + trans,trans-Farnesyl diphosphate <=> Heme O + Diphosphate (R07411, EC 2.5.1.141). Catalysed by heme o synthase: ctaB (SAAV_1082).
* Heme O => Heme A. Heme O + H2O + 2 Acceptor <=> Heme A + 2 Reduced acceptor (R07412, EC 1.17.99.9). Catalysed by heme a synthase: ctaA (SAAV_1081).
* GTP => 7,8-Dihydroneopterin 3'-triphosphate. GTP + H2O <=> 7,8-Dihydroneopterin 3'-triphosphate + Formate (R00424, EC 3.5.4.16). Catalysed by GTP cyclohydrolase IB: SAAV_0529.
* 7,8-Dihydroneopterin 3'-triphosphate => 6-Pyruvoyltetrahydropterin. 7,8-Dihydroneopterin 3'-triphosphate <=> 6-Pyruvoyltetrahydropterin + Triphosphate (R04286, EC 4.2.3.12). Catalysed by 6-pyruvoyltetrahydropterin/6-carboxytetrahydropterin synthase: SAAV_0673.
* 4-Methyl-5-(2-phosphooxyethyl)thiazole + 4-Amino-5-hydroxymethyl-2-methylpyrimidine diphosphate => Thiamin monophosphate. 4-Amino-5-hydroxymethyl-2-methylpyrimidine diphosphate + 4-Methyl-5-(2-phosphooxyethyl)thiazole <=> Diphosphate + Thiamin monophosphate (R03223, EC 2.5.1.3). Catalysed by thiamine-phosphate pyrophosphorylase: thiE.
* NAD+ => NADP+. ATP + NAD+ <=> ADP + NADP+ (R00104, EC 2.7.1.23). Catalysed by NAD+ kinase: ppnK (SAAV_0969).
* Dihydrofolate <=> Folate. Dihydrofolate + NAD+ <=> Folate + NADH + H+ (R02235, EC 1.5.1.3). Catalysed by dihydrofolate reductase: folA.
* Folate => Tetrahydrofolate. Tetrahydrofolate + 2 NAD+ <=> Folate + 2 NADH + 2 H+ (R00937, EC 1.5.1.3). Catalysed by dihydrofolate reductase: folA.
* Tetrahydrofolate <=> THF-L-glutamate. ATP + Tetrahydrofolate + L-Glutamate <=> ADP + Orthophosphate + THF-L-glutamate (R00942, EC 6.3.2.17). Catalysed by dihydrofolate synthase / folylpolyglutamate synthase: folC.
* Folate => Tetrahydrofolate. Tetrahydrofolate + 2 NADP+ <=> Folate + 2 NADPH + 2 H+ (R00940, EC 1.5.1.3). Catalysed by dihydrofolate reductase: folA.
* Dihydrofolate <=> Folate. Dihydrofolate + NADP+ <=> Folate + NADPH + H+ (R02236, EC 1.5.1.3). Catalysed by dihydrofolate reductase: folA.
* Thiamine => 5-(2-Hydroxyethyl)-4-methylthiazole + 4-Amino-5-hydroxymethyl-2-methylpyrimidine. Thiamine + H2O <=> 4-Amino-5-hydroxymethyl-2-methylpyrimidine + 5-(2-Hydroxyethyl)-4-methylthiazole + H+ (R02133, EC 3.5.99.2). Catalysed by thiaminase (transcriptional activator TenA): SAAV_2148.
* 4-Amino-5-hydroxymethyl-2-methylpyrimidine => 4-Amino-2-methyl-5-(phosphooxymethyl)pyrimidine. ATP + 4-Amino-5-hydroxymethyl-2-methylpyrimidine <=> ADP + 4-Amino-2-methyl-5-(phosphooxymethyl)pyrimidine (R03471, EC 2.7.1.49). Catalysed by hydroxymethylpyrimidine/phosphomethylpyrimidine kinase: thiD2.
* 5-(2-Hydroxyethyl)-4-methylthiazole => 4-Methyl-5-(2-phosphooxyethyl)thiazole. ATP + 5-(2-Hydroxyethyl)-4-methylthiazole <=> ADP + 4-Methyl-5-(2-phosphooxyethyl)thiazole (R04448, EC 2.7.1.50). Catalysed by hydroxyethylthiazole kinase: thiM (SAAV_2146).
* Enzyme N6-(dihydrolipoyl)lysine <=> Enzyme N6-(lipoyl)lysine. Enzyme N6-(dihydrolipoyl)lysine + NAD+ <=> Enzyme N6-(lipoyl)lysine + NADH + H+ (R07618, EC 1.8.1.4). Catalysed by dihydrolipoyl dehydrogenase: pdhD (SAAV_1061), lpdA (SAAV_1511).
* Pyridoxal <=> Pyridoxal phosphate. ATP + Pyridoxal <=> ADP + Pyridoxal phosphate (R00174, EC 2.7.1.35). Catalysed by pyridoxine kinase: thiD1 (SAAV_0542).
* L-Methionine => S-Adenosyl-L-methionine. Orthophosphate + Diphosphate + S-Adenosyl-L-methionine <=> ATP + L-Methionine + H2O (R00177, EC 2.5.1.6). Catalysed by S-adenosylmethionine synthetase: metK (SAAV_1799).
* Nicotinate => Nicotinate D-ribonucleotide. Nicotinate D-ribonucleotide + Diphosphate + ADP + Orthophosphate <=> Nicotinate + 5-Phospho-alpha-D-ribose 1-diphosphate + ATP + H2O + H+ (R01724, EC 6.3.4.21). Catalysed by nicotinate phosphoribosyltransferase: SAAV_1980.
* Pyridoxine <=> Pyridoxine phosphate. ATP + Pyridoxine <=> ADP + Pyridoxine phosphate (R01909, EC 2.7.1.35). Catalysed by pyridoxine kinase: thiD1.
* L-Cysteine => [Enzyme]-S-sulfanylcysteine. [Enzyme]-cysteine + L-Cysteine <=> [Enzyme]-S-sulfanylcysteine + L-Alanine (R07460, EC 2.8.1.7). Catalysed by cysteine desulfurase: SAAV_1615, SAAV_1726.
* Octanoic acid => [Lipoyl-carrier protein E2]-N6-octanoyl-L-lysine. ATP + Octanoic acid + Lipoyl-carrier protein E2 <=> [Lipoyl-carrier protein E2]-N6-octanoyl-L-lysine + AMP + Diphosphate (R12429, EC 6.3.1.20). Catalysed by lipoate---protein ligase: SAAV_0295, SAAV_0992.
* 7,8-Dihydrobiopterin => Tetrahydrobiopterin. Tetrahydrobiopterin + NADP+ <=> 7,8-Dihydrobiopterin + NADPH + H+ (R11765, EC 1.5.1.3). Catalysed by dihydrofolate reductase: folA.
* THF-polyglutamate <=> THF-polyglutamate. ATP + THF-polyglutamate(n) + L-Glutamate <=> ADP + Orthophosphate + THF-polyglutamate(n+1) (R04241, EC 6.3.2.17). Catalysed by dihydrofolate synthase / folylpolyglutamate synthase: folC.

## Modules complete in this genome
* Riboflavin biosynthesis, plants and bacteria, GTP => riboflavin/FMN/FAD (M00125)
* Tetrahydrofolate biosynthesis, GTP => THF (M00126)
* Adenine ribonucleotide biosynthesis, IMP => ADP,ATP (M00049)
* Pyrimidine ribonucleotide biosynthesis, UMP => UDP/UTP,CDP/CTP (M00052)
* C1-unit interconversion, prokaryotes (M00140)
* Menaquinone biosynthesis, chorismate (+ polyprenyl-PP) => menaquinol (M00116)
* Pantothenate biosynthesis, valine/L-aspartate => pantothenate (M00119)
* Coenzyme A biosynthesis, pantothenate => CoA (M00120)
* Biotin biosynthesis, pimeloyl-ACP/CoA => biotin (M00123)
* Biotin biosynthesis, BioW pathway, pimelate => pimeloyl-CoA => biotin (M00577)
* Lipoic acid biosynthesis, animals and bacteria, octanoyl-ACP => dihydrolipoyl-H => dihydrolipoyl-E2 (M00883)
* Molybdenum cofactor biosynthesis, GTP => molybdenum cofactor (M00880)
* Heme biosynthesis, bacteria, glutamyl-tRNA => coproporphyrin III => heme (M00926)
* Pyridoxal phosphate biosynthesis, R5P + glyceraldehyde-3P + glutamine => pyridoxal-P (M00916)
